One subsystem of TBepi3475 (joshamilton/Hamilton_acI_2017), a genome-scale metabolic model of an organism or community that the file does not name: 13 reactions and 14 genes.
The model file names no subsystems; reactions are grouped by the subsystem or pathway that their identifiers have in BiGG, VMH, KEGG or MetaCyc, so a group may be only a fragment of its pathway.

reaction | equation | compartment | EC | gene rule | PMID
L-Homoserine:NADP+ oxidoreductase | L-Homoserine <-> L-Aspartate4-semialdehyde | cytosol | 1.1.1.3 | TBepi3475_CDS_1065 | -
L-Homoserine:NAD+ oxidoreductase | L-Homoserine <-> L-Aspartate4-semialdehyde | cytosol | 1.1.1.3 | TBepi3475_CDS_1065 | -
3-Phospho-D-glycerate:NAD+ 2-oxidoreductase | 3-Phosphoglycerate <-> 3-Phosphonooxypyruvate | cytosol | 1.1.1.95 | TBepi3475_CDS_1855 | -
3-Phosphoserine:2-oxoglutarate aminotransferase | phosphoserine <-> 3-Phosphonooxypyruvate | cytosol | 2.6.1.52 | TBepi3475_CDS_1104 | -
ATP:L-homoserine O-phosphotransferase | L-Homoserine <-> O-Phospho-L-homoserine | cytosol | 2.7.1.39 | TBepi3475_CDS_1063 | -
O-Phospho-L-homoserine phospho-lyase (adding water) | O-Phospho-L-homoserine -> L-Threonine | cytosol | 4.2.3.1, 4.2.99.2 | TBepi3475_CDS_1064 | -
L-Threonine acetaldehyde-lyase | L-Threonine <-> Glycine + Acetaldehyde | cytosol | 4.1.2.5 | TBepi3475_CDS_1829 | -
glycine:lipoylprotein oxidoreductase (decarboxylating and | Glycine + Lipoylprotein -> S-Aminomethyldihydrolipoylprotein | cytosol | 1.4.4.2 | TBepi3475_CDS_1411 | -
S-aminomethyldihydrolipoylprotein:(6S)-tetrahydrofolate | S-Aminomethyldihydrolipoylprotein -> Dihydrolipolprotein | cytosol | 2.1.2.10 | TBepi3475_CDS_1416 and (TBepi3475_CDS_1656 or TBepi3475_CDS_1729) | -
dihydrolipoylprotein:NAD+ oxidoreductase | Dihydrolipolprotein <-> Lipoylprotein | cytosol | 1.8.1.4 | (TBepi3475_CDS_1416 and unknown genes or (TBepi3475_CDS_1416 and TBepi3475_CDS_1411) | -
5,10-Methylenetetrahydrofolate:glycine hydroxymethyltransferase | Glycine <-> L-Serine | cytosol | 2.1.2.1 | TBepi3475_CDS_1891 | -
L-Aspartate-4-semialdehyde:NADP+ oxidoreductase (phosphorylating) | 4-Phospho-L-aspartate -> L-Aspartate4-semialdehyde | cytosol | 1.2.1.11 | TBepi3475_CDS_1220 | -
L-O-Phosphoserine phosphohydrolase | phosphoserine -> L-Serine | cytosol | 3.1.3.3 | TBepi3475_CDS_1387 or TBepi3475_CDS_1564 | -

Genes: TBepi3475_CDS_1829, TBepi3475_CDS_1065, TBepi3475_CDS_1855, TBepi3475_CDS_1411, TBepi3475_CDS_1064, TBepi3475_CDS_1104, TBepi3475_CDS_1063, TBepi3475_CDS_1891, TBepi3475_CDS_1416, TBepi3475_CDS_1656, TBepi3475_CDS_1729, TBepi3475_CDS_1220, TBepi3475_CDS_1387, TBepi3475_CDS_1564

Subsystem: Glycine, serine and threonine metabolism